One subsystem of 28118.6 (emmamglass/PATHGENN), a genome-scale metabolic model of Odoribacter splanchnicus: 7 reactions and 9 genes.
The model file names no subsystems; reactions are grouped by the subsystem or pathway that their identifiers have in BiGG, VMH, KEGG or MetaCyc, so a group may be only a fragment of its pathway.
The model names genes by KEGG entries, such as hak:KO116_00151. These are probably homologs, not this organism's own genes.

1. (S)-3-Hydroxybutanoyl-CoA:NADP+ oxidoreductase, EC 1.1.1.157
   NADPH + H+ + Acetoacetyl-CoA <-> NADP + (S)-3-Hydroxybutyryl-CoA  (cytosol)
   Genes: hak:KO116_00151 or osp:Odosp_3183

2. 4-Carboxymuconolactone carboxy-lyase, EC 4.1.1.44
   4-Carboxymuconolactone + H+ -> 3-oxoadipate-enol-lactone + CO2  (cytosol)
   Genes: vbc:C5Q97_18630 or osp:Odosp_2928 or frp:AX769_05730 or bsa:Bacsa_1222

3. benzoate 1,2-dioxygenase, EC 1.14.12.10
   NADH + O2 + H+ + Benzoate -> cis-1,2-dihydroxybenzoate + NAD  (cytosol)
   Genes: bum:AXG89_16420

4. rxn03898, EC 1.14.12.10
   NADPH + O2 + H+ + Benzoate -> NADP + cis-1,2-dihydroxybenzoate  (cytosol)
   Genes: bum:AXG89_16420

5. Catechol:oxygen 2,3-oxidoreductase(decyclizing), EC 1.13.11.2
   Catechol + O2 -> 2-Hydroxymuconic semialdehyde + H+  (cytosol)
   Genes: sdj:NCTC13534_00262

6. 2,3-dihydroxybenzenesulfonate 2,3-dioxygenase, EC 1.13.11.2
   3-Sulfocatechol + H2O + O2 -> 2-Hydroxymuconate + 2 H+ + Sulfite  (cytosol)
   Genes: sdj:NCTC13534_00262

7. 2-Hydroxy-4-oxobutane-1,2,4-tricarboxylate 2,3-hydro-lyase, EC 4.2.1.83
   4-Carboxy-4-hydroxy-2-oxoadipate <-> 4-Oxalomesaconate + H2O  (cytosol)
   Genes: acad:UA74_15750

Genes: hak:KO116_00151, osp:Odosp_3183, vbc:C5Q97_18630, osp:Odosp_2928, frp:AX769_05730, bsa:Bacsa_1222, bum:AXG89_16420, sdj:NCTC13534_00262, acad:UA74_15750

Subsystem: Benzoate degradation